One subsystem of HOT1A3_BlastKOALA_KEGG_gapfill_model_SEED_model (wosnat/HOT1A3-model), a genome-scale metabolic model of an organism or community that the file does not name: 3 reactions and 4 genes.
The model file names no subsystems; reactions are grouped by the subsystem or pathway that their identifiers have in BiGG, VMH, KEGG or MetaCyc, so a group may be only a fragment of its pathway.

1. 3 Hydroxybutanoate NAD plus oxidoreductase, EC 1.1.1.30
   NAD + (R)-3-Hydroxybutanoate ⇌ NADH + H+ + Acetoacetate  (cytosol_0)
   Genes: ACZ81_RS07005

2. succinyl CoA acetoacetate CoA transferase, EC 2.8.3.5
   Succinyl-CoA + Acetoacetate ⇌ Succinate + Acetoacetyl-CoA  (cytosol_0)
   Genes: ACZ81_RS10090 or ACZ81_RS10085

3. S 3 hydroxy 3 methylglutaryl CoA acetoacetate lyase acetyl CoA forming, EC 4.1.3.4
   HMG-CoA ⇌ Acetyl-CoA + Acetoacetate  (cytosol_0)
   Genes: ACZ81_RS08250

Subsystem: Synthesis and degradation of ketone bodies